Inositol phosphate metabolism in Escherichia coli 9 1649
Subsystem of AGORA2 Escherichia coli 9 1649, a genome-scale metabolic model of Escherichia coli 9 1649, version 2.01. It holds 13 reactions and 11 genes.

- H2O + 1-phosphatidyl-1D-myo-inositol 3,4-bisphosphate(5-) => 1-phosphatidyl-1D-myo-inositol 3-phosphate(3-) + phosphate in the cytosol. 1-Phosphatidyl-1D-Myo-Inositol-3, 4-Bisphosphate 4-Phosphohydrolase (EC 3.1.3.66), encoded by EC91649_RS06760.
- H2O + 1-phosphatidyl-1D-myo-inositol 3,4-bisphosphate(5-) => 1-phosphatidyl-1D-myo-inositol 4-phosphate(3-) + phosphate in the cytosol. Phosphatidylinositol-3, 4, 5-Trisphosphate 3-Phosphatase (EC 3.1.3.67), encoded by WP_000106820.1.
- ATP + 1-phosphatidyl-1D-myo-inositol 4-phosphate(3-) <=> ADP + H+ + phosphatidylinositol 4,5-bisphosphate in the cytosol. ATP:1-phosphatidyl-1D-myo-inositol-4-phosphate 5-phosphotransferase, encoded by WP_000818618.1 or WP_000193393.1.
- H2O + 1-phosphatidyl-1D-myo-inositol 3,4,5-trisphosphate(7-) <=> phosphatidylinositol 4,5-bisphosphate + phosphate in the cytosol. Phosphatidylinositol-3,4,5-trisphosphate 3-phosphohydrolase, encoded by WP_000491483.1.
- H2O + 1D-myo-Inositol 1,3-bisphosphate => 1D-myo-inositol 1-phosphate(2-) + phosphate in the cytosol. Inositol-1, 3-Bisphosphate 3-Phosphatase (EC 3.1.3.64), encoded by WP_000106820.1.
- H2O + 1D-myo-inositol 1-phosphate(2-) => myo-inositol + phosphate in the cytosol. Myo-Inositol 1-Phosphatase (EC 3.1.3.25), encoded by EC91649_RS19990.
- ATP + 1D-myo-inositol 1,4,5-trisphosphate(6-) => ADP + H+ + 1D-myo-inositol 1,3,4,5-tetrakisphosphate(8-) in the cytosol. Inositol-1, 4, 5-Trisphosphate 3-Kinase, encoded by WP_000570557.1 or EC91649_RS05725.
- H2O + 1D-myo-inositol 1,3,4,5-tetrakisphosphate(8-) => 1D-myo-inositol 1,3,4-trisphosphate(6-) + phosphate in the cytosol. Inositol-1, 3, 4, 5-Trisphosphate 5-Phosphatase, encoded by WP_000589405.1.
- H2O + 1D-myo-inositol 1,4,5-trisphosphate(6-) => (1R,2R,3R,4R,5R,6S)-2,3,5,6-tetrahydroxy-4-(phosphonatooxy)cyclohexyl phosphate + phosphate in the cytosol. Inositol-1, 4, 5-Trisphosphate 5-Phosphatase, encoded by WP_000589405.1.
- H2O + 1D-myo-Inositol 3,4-bisphosphate => 1D-myo-inositol 3-phosphate(2-) + phosphate in the cytosol. Inositol-3, 4-Bisphosphate 4-Phosphatase (EC 3.1.3.66), encoded by EC91649_RS06760.
- H2O + 1D-myo-inositol 3-phosphate(2-) => myo-inositol + phosphate in the cytosol. Myo-Inositol 3-Phosphatase (EC 3.1.3.25), encoded by EC91649_RS19990.
- H2O + 1D-myo-inositol 4-phosphate(2-) => myo-inositol + phosphate in the cytosol. Myo-Inositol 4-Phosphatase (EC 3.1.3.25), encoded by EC91649_RS19990.
- H2O + myo-inositol hexakisphosphate(12-) <=> myo-inositol 1,3,4,5,6-pentakisphosphate(10-) + phosphate in the cytosol. myo-Inositol-hexakisphosphate 6-phosphohydrolase, encoded by WP_001132964.1 or EC91649_RS08150.